Pentose phosphate pathway - Wolbachia endosymbiont of Drosophila innubila
KEGG pathway weh00030
Organism: Wolbachia endosymbiont of Drosophila innubila (Prokaryotes > Bacteria > Alphaproteobacteria > Wolbachia)
Genes are placed on KEGG's reference pathway by orthology. The organism may not use every step.
Class: Metabolism > Carbohydrate metabolism

[Pentose phosphate pathway, non-oxidative phase, fructose-6P => ribose-5P (module M00007, partly present)]
(1) D-Fructose 6-phosphate + D-Glyceraldehyde 3-phosphate <=> D-Erythrose 4-phosphate + D-Xylulose 5-phosphate (R01067, EC 2.2.1.1). Catalysed by transketolase: tkt (J4T77_01785).
(2) D-Erythrose 4-phosphate + D-Fructose 6-phosphate <=> Sedoheptulose 7-phosphate + D-Glyceraldehyde 3-phosphate. Sedoheptulose 7-phosphate + D-Glyceraldehyde 3-phosphate <=> D-Erythrose 4-phosphate + D-Fructose 6-phosphate (R08575, EC 2.2.1.2). Catalysed by transaldolase: fsa (J4T77_02465).
(3) Sedoheptulose 7-phosphate + D-Glyceraldehyde 3-phosphate <=> D-Ribose 5-phosphate + D-Xylulose 5-phosphate (R01641, EC 2.2.1.1). Catalysed by transketolase: tkt.
(4) D-Xylulose 5-phosphate <=> D-Ribulose 5-phosphate. D-Ribulose 5-phosphate <=> D-Xylulose 5-phosphate (R01529, EC 5.1.3.1). Catalysed by ribulose-phosphate 3-epimerase: J4T77_03595.
(5) D-Ribulose 5-phosphate <=> D-Ribose 5-phosphate. Reaction R01056. No gene is listed for this step.

[Further reactions]
* D-Fructose 1,6-bisphosphate <=> D-Glyceraldehyde 3-phosphate. D-Fructose 1,6-bisphosphate <=> Glycerone phosphate + D-Glyceraldehyde 3-phosphate (R01068, EC 4.1.2.13). Catalysed by fructose-bisphosphate aldolase, class I: J4T77_06305.
* D-Ribose 5-phosphate <=> 5-Phospho-alpha-D-ribose 1-diphosphate. ATP + D-Ribose 5-phosphate <=> AMP + 5-Phospho-alpha-D-ribose 1-diphosphate (R01049, EC 2.7.6.1). Catalysed by ribose-phosphate pyrophosphokinase: J4T77_00165.
* D-Fructose 1,6-bisphosphate => D-Fructose 6-phosphate. D-Fructose 1,6-bisphosphate + H2O <=> D-Fructose 6-phosphate + Orthophosphate (R00762, EC 3.1.3.11). Catalysed by fructose-1,6-bisphosphatase II: glpX (J4T77_03120).

[Modules complete in this genome]
* PRPP biosynthesis, ribose-5P => PRPP (M00005)
